Pathway: Histidine metabolism - Staphylococcus aureus subsp. aureus Z172 (MRSA/VISA)
KEGG pathway sauz00340
Organism: Staphylococcus aureus subsp. aureus Z172 (MRSA/VISA) (Prokaryotes > Bacteria > Bacilli > Staphylococcus)
Genes are placed on KEGG's reference pathway by orthology. The organism may not use every step.
Class: Metabolism > Amino acid metabolism

Histidine degradation, histidine => N-formiminoglutamate => glutamate (module M00045, complete in this genome):
1. L-Histidine => Urocanate. L-Histidine <=> Urocanate + Ammonia (R01168, EC 4.3.1.3). Catalysed by histidine ammonia-lyase: hutH (SAZ172_0008).
2. Urocanate => 4-Imidazolone-5-propanoate. 4-Imidazolone-5-propanoate <=> Urocanate + H2O (R02914, EC 4.2.1.49). Catalysed by urocanate hydratase: hutU (SAZ172_2433).
3. 4-Imidazolone-5-propanoate => N-Formimino-L-glutamate. 4-Imidazolone-5-propanoate + H2O <=> N-Formimino-L-glutamate (R02288, EC 3.5.2.7). Catalysed by imidazolonepropionase: hutI (SAZ172_2432).
4. N-Formimino-L-glutamate => N-Formyl-L-glutamate. Reaction R02286. No gene is listed for this step.
5. N-Formyl-L-glutamate => L-Glutamate. Reaction R00525. No gene is listed for this step.
Alternative to steps 4-5: N-Formimino-L-glutamate => L-Glutamate. N-Formimino-L-glutamate + H2O <=> L-Glutamate + Formamide (R02285, EC 3.5.3.8). Catalysed by formiminoglutamase: SAZ172_2436.

Histidine biosynthesis, PRPP => histidine (module M00026, partly present):
1. 5-Phospho-alpha-D-ribose 1-diphosphate <=> 1-(5-Phospho-D-ribosyl)-ATP. 1-(5-Phospho-D-ribosyl)-ATP + Diphosphate <=> ATP + 5-Phospho-alpha-D-ribose 1-diphosphate (R01071, EC 2.4.2.17). Catalysed by ATP phosphoribosyltransferase: hisG (SAZ172_2799).
2. 1-(5-Phospho-D-ribosyl)-ATP => Phosphoribosyl-AMP. 1-(5-Phospho-D-ribosyl)-ATP + H2O <=> Phosphoribosyl-AMP + Diphosphate (R04035, EC 3.6.1.31). Catalysed by phosphoribosyl-AMP cyclohydrolase / phosphoribosyl-ATP pyrophosphohydrolase: hisIE (SAZ172_2792).
3. Phosphoribosyl-AMP => 5-(5-Phospho-D-ribosylaminoformimino)-1-(5-phosphoribosyl)-imidazole-4-carboxamide. Phosphoribosyl-AMP + H2O <=> 5-(5-Phospho-D-ribosylaminoformimino)-1-(5-phosphoribosyl)-imidazole-4-carboxamide (R04037, EC 3.5.4.19). Catalysed by phosphoribosyl-AMP cyclohydrolase / phosphoribosyl-ATP pyrophosphohydrolase: hisIE.
4. 5-(5-Phospho-D-ribosylaminoformimino)-1-(5-phosphoribosyl)-imidazole-4-carboxamide <=> N-(5'-Phospho-D-1'-ribulosylformimino)-5-amino-1-(5''-phospho-D-ribosyl)-4-imidazolecarboxamide (R04640, EC 5.3.1.16). Catalysed by phosphoribosylformimino-5-aminoimidazole carboxamide ribotide isomerase: hisA (SAZ172_2794).
5. N-(5'-Phospho-D-1'-ribulosylformimino)-5-amino-1-(5''-phospho-D-ribosyl)-4-imidazolecarboxamide => D-erythro-1-(Imidazol-4-yl)glycerol 3-phosphate. N-(5'-Phospho-D-1'-ribulosylformimino)-5-amino-1-(5''-phospho-D-ribosyl)-4-imidazolecarboxamide + L-Glutamine <=> D-erythro-1-(Imidazol-4-yl)glycerol 3-phosphate + 1-(5'-Phosphoribosyl)-5-amino-4-imidazolecarboxamide + L-Glutamate (R04558, EC 4.3.2.10). Catalysed by imidazole glycerol-phosphate synthase subunit HisF: hisF (SAZ172_2793); imidazole glycerol-phosphate synthase subunit HisH: hisH (SAZ172_2795).
6. D-erythro-1-(Imidazol-4-yl)glycerol 3-phosphate => 3-(Imidazol-4-yl)-2-oxopropyl phosphate. D-erythro-1-(Imidazol-4-yl)glycerol 3-phosphate <=> 3-(Imidazol-4-yl)-2-oxopropyl phosphate + H2O (R03457, EC 4.2.1.19). Catalysed by imidazoleglycerol-phosphate dehydratase: hisB (SAZ172_2796).
7. 3-(Imidazol-4-yl)-2-oxopropyl phosphate <=> L-Histidinol phosphate. L-Histidinol phosphate + 2-Oxoglutarate <=> 3-(Imidazol-4-yl)-2-oxopropyl phosphate + L-Glutamate (R03243, EC 2.6.1.9). Catalysed by histidinol-phosphate aminotransferase: SAZ172_0734, hisC (SAZ172_2797).
8. L-Histidinol phosphate => L-Histidinol. Reaction R03013. No gene is listed for this step.
9. L-Histidinol => L-Histidinal. L-Histidinol + NAD+ <=> L-Histidinal + NADH + H+ (R03012, EC 1.1.1.23). Catalysed by histidinol dehydrogenase: hisD (SAZ172_2798).
10. L-Histidinal => L-Histidine. L-Histidinal + H2O + NAD+ <=> L-Histidine + NADH + H+ (R01163, EC 1.1.1.23). Catalysed by histidinol dehydrogenase: hisD.

Further reactions:
Imidazole-4-acetaldehyde => Imidazole-4-acetate. Imidazole-4-acetaldehyde + NAD+ + H2O <=> Imidazole-4-acetate + NADH + H+ (R04065, EC 1.2.1.3). Catalysed by aldehyde dehydrogenase (NAD+): SAZ172_0177, SAZ172_2226.

Modules complete in this genome:
Histidine degradation, histidine => N-formiminoglutamate => glutamate (M00045)
